Cardiolipin Biosynthesis CL(a-13:0/a-25:0/i-18:0/i-16:0) (SMP0045160, PW046064)

Organism: Homo sapiens
Category: Disease

Summary:
Cardiolipin (CL) is an important component of the inner mitochondrial membrane where it constitutes about 20% of the total lipid composition. It is essential for the optimal function of numerous enzymes that are involved in mitochondrial energy metabolism. (Wikipedia) Cardiolipin biosynthesis occurs mainly in the mitochondria, but there also exists an alternative synthesis route for CDP-diacylglycerol that takes place in the endoplasmic reticulum. This second route may supplement this pathway. All membrane-localized enzymes are coloured dark green in the image. First, dihydroxyacetone phosphate (or glycerone phosphate) from glycolysis is used by the cytosolic enzyme glycerol-3-phosphate dehydrogenase [NAD(+)] to synthesize sn-glycerol 3-phosphate. Second, the mitochondrial outer membrane enzyme glycerol-3-phosphate acyltransferase esterifies an acyl-group to the sn-1 position of sn-glycerol 3-phosphate to form 1-acyl-sn-glycerol 3-phosphate (lysophosphatidic acid or LPA). Third, the enzyme 1-acyl-sn-glycerol-3-phosphate acyltransferase converts LPA into phosphatidic acid (PA or 1,2-diacyl-sn-glycerol 3-phosphate) by esterifying an acyl-group to the sn-2 position of the glycerol backbone. PA is then transferred to the inner mitochondrial membrane to continue cardiolipin synthesis. Fourth, magnesium-dependent phosphatidate cytidylyltransferase catalyzes the conversion of PA into CDP-diacylglycerol. Fifth, CDP-diacylglycerol--glycerol-3-phosphate 3-phosphatidyltransferase synthesizes phosphatidylglycerophosphate (PGP). Sixth, phosphatidylglycerophosphatase and protein-tyrosine phosphatase dephosphorylates PGP to form phosphatidylglycerol (PG). Last, cardiolipin synthase catalyzes the synthesis of cardiolipin by transferring a phosphatidyl group from a second CDP-diacylglycerol to PG. It requires a divalent metal cation cofactor. Newly synthesized cardiolipins undergo remodeling, a process carried out by the enzyme tafazzin. A mutated tafazzin gene disrupts this post-synthetic remodeling and causes Barth syndrome (BTHS), an X-linked human disease (PMID: 16973164). BTHS patients seem to lack acyl specificity and consequently, many potential cardiolipin species can exist (PMID: 16226238).

Steps:
1. NADH + Dihydroxyacetone phosphate + Hydrogen Ion => NAD + Glycerol 3-phosphate; catalysed by Glycerol-3-phosphate dehydrogenase [NAD(+)], cytoplasmic (GPD1)
2. Anteisotridecanoyl-CoA + Glycerol 3-phosphate => Coenzyme A + LPA(a-13:0/0:0); catalysed by Glycerol-3-phosphate acyltransferase 1, mitochondrial (GPAM)
3. Anteisopentacosanoyl-CoA + LPA(a-13:0/0:0) => Coenzyme A + PA(a-13:0/a-25:0); catalysed by 1-acyl-sn-glycerol-3-phosphate acyltransferase epsilon (AGPAT5)
4. Cytidine triphosphate + PA(a-13:0/a-25:0) => CDP-DG(a-13:0/a-25:0) + Pyrophosphate; catalysed by Phosphatidate cytidylyltransferase 2 (CDS2); EC 2.7.7.41
5. CDP-DG(a-13:0/a-25:0) + Glycerol 3-phosphate => PGP(a-13:0/a-25:0) + Cytidine monophosphate; catalysed by CDP-diacylglycerol--glycerol-3-phosphate 3-phosphatidyltransferase, mitochondrial (PGS1); EC 2.7.8.5
6. PGP(a-13:0/a-25:0) + Water => PG(a-13:0/a-25:0) + Phosphate; catalysed by Phosphatidylglycerophosphatase and protein-tyrosine phosphatase 1 (PTPMT1)
7. PG(a-13:0/a-25:0) + CDP-DG(i-18:0/i-16:0) => Cytidine monophosphate + CL(a-13:0/a-25:0/i-18:0/i-16:0); catalysed by Cardiolipin synthase (CRLS1)

Linked pathways:
Glycolysis via Dihydroxyacetone phosphate

Proteins:
Phosphatidate cytidylyltransferase 2 (CDS2, O95674); Cardiolipin synthase (CRLS1, Q9UJA2); CDP-diacylglycerol--glycerol-3-phosphate 3-phosphatidyltransferase, mitochondrial (PGS1, Q32NB8); Glycerol-3-phosphate acyltransferase 1, mitochondrial (GPAM, Q9HCL2); Glycerol-3-phosphate dehydrogenase [NAD(+)], cytoplasmic (GPD1, P21695); Phosphatidylglycerophosphatase and protein-tyrosine phosphatase 1 (PTPMT1, Q8WUK0); 1-acyl-sn-glycerol-3-phosphate acyltransferase epsilon (AGPAT5, Q9NUQ2)

Metabolites:
Anteisopentacosanoyl-CoA; Anteisotridecanoyl-CoA; CDP-DG(a-13:0/a-25:0); CDP-DG(i-18:0/i-16:0); CL(a-13:0/a-25:0/i-18:0/i-16:0); Coenzyme A; Cytidine monophosphate; Cytidine triphosphate; Dihydroxyacetone phosphate; Glycerol 3-phosphate; Hydrogen Ion; LPA(a-13:0/0:0); NAD; NADH; PA(a-13:0/a-25:0); PG(a-13:0/a-25:0); PGP(a-13:0/a-25:0); Phosphate; Pyrophosphate; Water

References:
PMID 16678169, PMID 21173190, PMID 22409430, PMID 18238778, PMID 16460752, PMID 24549054, PMID 7772607, PMID 14702039, PMID 17974005